Chloroalkane and chloroalkene degradation in Escherichia coli (strain UTI89 / UPEC)
Subsystem of Path2Models BMID000000141092, a genome-scale metabolic model of Escherichia coli (strain UTI89 / UPEC). It holds 3 reactions and 5 genes.
The model assigns no subsystems; reactions are grouped by the KEGG pathway of their KEGG reaction, so a group may be only a fragment of its pathway. Arrows are two-way because the pipeline did not curate directions.

- H(+) + NADH(2-) + trans-3-Chloroallyl aldehyde ⇌ 3-chloroprop-2-en-1-ol + NAD(+) in the intracellular. trans-3-Chloro-2-propene-1-ol:NAD+ oxidoreductase (EC 1.1.1.1), encoded by UTI89_C0376 or UTI89_C1438 or UTI89_C1696 or UTI89_C4131.
- H(+) + NADH(2-) + cis-3-Chloroallyl aldehyde ⇌ cis-3-chloroprop-2-en-1-ol + NAD(+) in the intracellular. cis-3-chloro-2-propene-1-ol:NAD+ oxidoreductase (EC 1.1.1.1), encoded by UTI89_C0376 or UTI89_C1438 or UTI89_C1696 or UTI89_C4131.
- 2 H2O + trichloroacetate ⇌ 4 H(+) + oxalate(2-) + 3 Cl(-) in the intracellular. R09157 (EC 3.8.1.-), encoded by UTI89_C3264.

Genes: UTI89_C0376, UTI89_C1438, UTI89_C1696, UTI89_C4131, UTI89_C3264